One subsystem of AGORA2 Salmonella enterica subsp enterica serovar Dublin str HWS51, a genome-scale metabolic model of Salmonella enterica subsp enterica serovar Dublin str HWS51, version 2.01: 3 reactions and 2 genes.

reaction | equation | compartment | EC | gene rule | PMID
6, 7-Dihydropteridine Reductase | 6,7-dihydrobiopterin + H+ + NADH -> NAD+ + 5,6,7,8-tetrahydrobiopterin | cytosol | 1.5.1.34 | BWD35_RS17530 | -
GTP Cyclohydrolase I | GTP + H2O -> 7,8-dihydroneopterin 3-triphosphate(4-) + Formate + H+ | cytosol | 3.5.4.16 | 687860.3.3290_1.peg | -
NADPH:6, 7-Dihydropteridine Oxidoreductase Ec:1.5.1.34 | 6,7-dihydrobiopterin + H+ + NADPH -> NADP+ + 5,6,7,8-tetrahydrobiopterin | cytosol | - | BWD35_RS17530 | -

Subsystem: Tetrahydrobiopterin metabolism